Cysteine and methionine metabolism in an organism or community that the file does not name
Subsystem of SR_LR (itsamit/BovineGut), a genome-scale metabolic model of an organism or community that the file does not name. It holds 37 reactions and 31 genes.
The model file names no subsystems; reactions are grouped by the subsystem or pathway that their identifiers have in BiGG, VMH, KEGG or MetaCyc, so a group may be only a fragment of its pathway.

1. acetyl CoA L serine O acetyltransferase (rxn00423_c0sr), EC 2.3.1.30
   Acetyl-CoA + L-Serine => CoA + O-Acetyl-L-serine  (c0sr)
   Genes: fig|6666666.1104745.peg.1525

2. O3 acetyl L serine hydrogen sulfide 2 amino 2 carboxyethyltransferase (rxn00649_c0sr), EC 2.5.1.47, 2.5.1.65
   H2S + O-Acetyl-L-serine => Acetate + L-Cysteine  (c0sr)
   Genes: fig|6666666.1104745.peg.1294

3. O acetyl L homoserine hydrogen sulfide S 3 amino 3 carboxypropyltransferase (rxn00952_c0sr), EC 2.5.1.49, 4.2.99.10
   H2S + O-Acetyl-L-homoserine <=> Acetate + Homocysteine  (c0sr)
   Genes: fig|6666666.1104745.peg.1315 or fig|6666666.1104745.peg.1295

4. 5-Methyltetrahydrofolate:L-homocysteine S-methyltransferase (rxn00693_c0sr), EC 2.1.1.13
   5-Methyltetrahydrofolate + Homocysteine <=> L-Methionine + Tetrahydrofolate  (c0sr)
   Genes: fig|6666666.1104745.peg.1965 or fig|6666666.1104745.peg.1966

5. ATP L methionine S adenosyltransferase (rxn00126_c0sr), EC 2.5.1.6
   H2O + ATP + L-Methionine => Phosphate + PPi + S-Adenosyl-L-methionine + H+  (c0sr)
   Genes: fig|6666666.1104745.peg.391

6. S adenosyl L methionine carboxy lyase 5 deoxy 5 adenosyl3 aminopropylmethylsulfonium forming (rxn00127_c0sr), EC 4.1.1.50
   S-Adenosyl-L-methionine + H+ => CO2 + S-Adenosylmethioninamine  (c0sr)
   Genes: fig|6666666.1104745.peg.896

7. S-Adenosylmethioninamine:putrescine 3-aminopropyltransferase (rxn01406_c0sr), EC 2.5.1.16
   S-Adenosylmethioninamine + Putrescine => 5-Methylthioadenosine + Spermidine + H+  (c0sr)
   Genes: fig|6666666.1104745.peg.693

8. S-Adenosyl-L-methionine:DNA (cytosine-5-)-methyltransferase (rxn06799_c0sr), EC 2.1.1.37
   DNA cytosine + S-Adenosyl-L-methionine => DNA 5-methylcytosine + S-Adenosyl-homocysteine + H+  (c0sr)

9. S-Adenosyl-L-homocysteine hydrolase (rxn00141_c0sr), EC 3.3.1.1
   H2O + S-Adenosyl-homocysteine <=> Homocysteine + Adenosine  (c0sr)
   Genes: fig|6666666.1104745.peg.2536

10. L-methionine:oxidized-thioredoxin S-oxidoreductase (rxn06077_c0sr), EC 1.8.4.13, 1.8.4.14
   H2O + L-Methionine + trdox <=> L-Methionine S-oxide + trdrd  (c0sr)
   Genes: fig|6666666.1104745.peg.1540

11. O acetyl L homoserine acetate lyase L homocysteine forming (rxn06078_c0sr)
   O-Acetyl-L-homoserine + H2S2O3 + trdrd => Acetate + H+ + Sulfite + Homocysteine + trdox  (c0sr)
   Genes: fig|6666666.1104745.peg.1295 or fig|6666666.1104745.peg.1315

12. 3-Mercaptopyruvate:cyanide sulfurtransferase (rxn02229_c0sr), EC 2.8.1.2
   Mercaptopyruvate + Sulfite <=> Pyruvate + H2S2O3  (c0sr)
   Genes: fig|6666666.1104745.peg.2465

13. 3-sulfolactate bisulfite-lyase (rxn07449_c0sr), EC 4.4.1.24
   3-Sulfolactate <=> Pyruvate + Sulfite  (c0sr)
   Genes: fig|6666666.1104745.peg.2471

14. L Cysteine hydrogen sulfide lyase deaminating pyruvate forming (rxn00566_c0sr), EC 4.1.99.1, 4.4.1.1, 4.4.1.28
   H2O + L-Cysteine => NH3 + Pyruvate + H+ + H2S  (c0sr)
   Genes: fig|6666666.1104745.peg.1331

15. O4 succinyl L homoserine hydrogen sulfide S 3 amino 3 carboxypropyltransferase (rxn05957_c0sr), EC 2.5.1.-, 2.5.1.48
   O-Succinyl-L-homoserine + H2S => Succinate + Homocysteine  (c0sr)
   Genes: fig|6666666.1104745.peg.1295 or fig|6666666.1104745.peg.1315

16. O-phospho-L-serine:hydrogen-sulfide 2-amino-2-carboxyethyltransferase (rxn05035_c0sr), EC 2.5.1.65
   H+ + H2S + phosphoserine => Phosphate + L-Cysteine  (c0sr)

17. Acetyl-CoA:L-homoserine O-acetyltransferase (rxn01303_c0sr), EC 2.3.1.31
   Acetyl-CoA + L-Homoserine => CoA + O-Acetyl-L-homoserine  (c0sr)
   Genes: fig|6666666.1104745.peg.2875

18. 3-Mercaptolactate:NAD+ oxidoreductase (rxn02228_c0sr), EC 1.1.1.27
   3-Mercaptolactate + NAD <=> NADH + H+ + Mercaptopyruvate  (c0sr)
   Genes: fig|6666666.1104745.peg.2504 or fig|6666666.1104745.peg.2141

19. Succinyl-CoA:L-homoserine O-succinyltransferase (rxn01304_c0sr), EC 2.3.1.46
   Succinyl-CoA + L-Homoserine => CoA + O-Succinyl-L-homoserine  (c0sr)
   Genes: fig|6666666.1104745.peg.2593

20. L-cystathionine L-homocysteine-lyase (deaminating; pyruvate-forming) (rxn15166_c0sr), EC 4.4.1.8
   H2O + (2R)-2-azaniumyl-4-{[(2R)-2-azaniumyl-2-carboxylatoethyl]sulfanyl}butanoate => NH3 + Pyruvate + Homocysteine  (c0sr)

21. Methylthioadenosine methylthioribohydrolase (rxn01021_c0lr), EC 3.2.2.16, 3.2.2.9
   5-Methylthioadenosine + H2O <=> Adenine + 5-Methylthio-D-ribose  (c0lr)
   Genes: (fig|6666666.1104740.peg.318) and (fig|6666666.1104740.peg.318)

22. S-Adenosyl-L-homocysteine homocysteinylribohydrolase (rxn00143_c0lr), EC 3.2.2.9
   H2O + S-Adenosyl-homocysteine <=> Adenine + S-Ribosylhomocysteine  (c0lr)
   Genes: (fig|6666666.1104740.peg.318) and (fig|6666666.1104740.peg.318)

23. Acetyl-CoA:L-homoserine O-acetyltransferase (rxn01303_c0lr), EC 2.3.1.31
   Acetyl-CoA + L-Homoserine => CoA + O-Acetyl-L-homoserine  (c0lr)
   Genes: fig|6666666.1104740.peg.1513

24. O acetyl L homoserine acetate lyase L homocysteine forming (rxn06078_c0lr)
   O-Acetyl-L-homoserine + H2S2O3 + trdrd => Acetate + H+ + Sulfite + Homocysteine + trdox  (c0lr)
   Genes: fig|6666666.1104740.peg.1876

25. S-Adenosyl-L-homocysteine hydrolase (rxn00141_c0lr), EC 3.3.1.1
   H2O + S-Adenosyl-homocysteine <=> Homocysteine + Adenosine  (c0lr)
   Genes: fig|6666666.1104740.peg.36 or fig|6666666.1104740.peg.1889 or fig|6666666.1104740.peg.2172

26. 5-Methyltetrahydrofolate:L-homocysteine S-methyltransferase (rxn00693_c0lr), EC 2.1.1.13
   5-Methyltetrahydrofolate + Homocysteine <=> L-Methionine + Tetrahydrofolate  (c0lr)
   Genes: unknown gene

27. ATP L methionine S adenosyltransferase (rxn00126_c0lr), EC 2.5.1.6
   H2O + ATP + L-Methionine => Phosphate + PPi + S-Adenosyl-L-methionine + H+  (c0lr)
   Genes: fig|6666666.1104740.peg.1496

28. 2-keto-4-methylthiobutyrate transamination (rxn05108_c0lr), EC 2.6.1.5, 2.6.1.57
   4-methylthio 2-oxobutyrate + L-Glutamate <=> 2-Oxoglutarate + L-Methionine  (c0lr)
   Genes: fig|6666666.1104740.peg.433

29. O acetyl L homoserine hydrogen sulfide S 3 amino 3 carboxypropyltransferase (rxn00952_c0lr), EC 2.5.1.49, 4.2.99.10
   O-Acetyl-L-homoserine => Acetate + Homocysteine  (c0lr)
   Genes: fig|6666666.1104740.peg.1876

30. 3-Mercaptolactate:NAD+ oxidoreductase (rxn02228_c0lr), EC 1.1.1.27
   3-Mercaptolactate + NAD <=> Mercaptopyruvate + NADH + H+  (c0lr)
   Genes: fig|6666666.1104740.peg.2034 or fig|6666666.1104740.peg.1623

31. Succinyl-CoA:L-homoserine O-succinyltransferase (rxn01304_c0lr), EC 2.3.1.46
   Succinyl-CoA + L-Homoserine => CoA + O-Succinyl-L-homoserine  (c0lr)
   Genes: fig|6666666.1104740.peg.727 or fig|6666666.1104740.peg.564

32. O4 succinyl L homoserine hydrogen sulfide S 3 amino 3 carboxypropyltransferase (rxn05957_c0lr), EC 2.5.1.-, 2.5.1.48
   O-Succinyl-L-homoserine + H2S => Succinate + Homocysteine  (c0lr)
   Genes: fig|6666666.1104740.peg.1876 Closed in the default model.

33. O-Succinyl-L-homoserine succinate-lyase (adding cysteine) (rxn15395_c0lr), EC 2.5.1.48, 4.2.99.9
   L-Cysteine + O-Succinyl-L-homoserine <=> (2R)-2-azaniumyl-4-{[(2R)-2-azaniumyl-2-carboxylatoethyl]sulfanyl}butanoate + Succinate + H+  (c0lr)

34. L-cystathionine L-homocysteine-lyase (deaminating; pyruvate-forming) (rxn15166_c0lr), EC 4.4.1.8
   H2O + (2R)-2-azaniumyl-4-{[(2R)-2-azaniumyl-2-carboxylatoethyl]sulfanyl}butanoate => NH3 + Pyruvate + Homocysteine  (c0lr)

35. acetyl-CoA:L-serine O-acetyltransferase (rxn00423_c0lr), EC 2.3.1.30
   Acetyl-CoA + L-Serine => CoA + O-Acetyl-L-serine  (c0lr)

36. O3 acetyl L serine hydrogen sulfide 2 amino 2 carboxyethyltransferase (rxn00649_c0lr), EC 2.5.1.47, 2.5.1.65
   H2S + O-Acetyl-L-serine => Acetate + L-Cysteine  (c0lr)
   Genes: fig|6666666.1104740.peg.563

37. O-phospho-L-serine:hydrogen-sulfide 2-amino-2-carboxyethyltransferase (rxn05035_c0lr), EC 2.5.1.65
   H+ + phosphoserine + H2S => Phosphate + L-Cysteine  (c0lr)